One subsystem of AGORA2 Cutibacterium acnes HL050PA3, a genome-scale metabolic model of Cutibacterium acnes HL050PA3, version 2.01: 4 reactions and 5 genes.

reaction | equation | compartment | EC | gene rule | PMID
O-Acylcarnitine acylhydrolase | H2O + O-Acylcarnitine ⇌ R total + L-Carnitine + H+ | cytosol | - | WP_002518421.1 | -
Acetyl Coenzyme A Carboxylase | Acetyl-CoA + ATP + Bicarbonate → ADP + H+ + Malonyl-CoA + phosphate | cytosol | 6.4.1.2 | WP_002524913.1 | -
Malonyl Coenzyme A-Acp Transacylase | acyl carrier protein + Malonyl-CoA ⇌ CoA + Malonyl-[acyl-carrier protein] | cytosol | 2.3.1.85 | HMPREF9600_RS03040 | -
Acetyl Coenzyme A Acp Transacylase | acyl carrier protein + Acetyl-CoA ⇌ Acetyl-ACP + CoA | cytosol | 2.3.1.38 | HMPREF9600_RS03055 and HMPREF9600_RS03045 | -

Genes: WP_002518421.1, WP_002524913.1, HMPREF9600_RS03055, HMPREF9600_RS03045, HMPREF9600_RS03040

Subsystem: Fatty acid oxidation